Fructose and mannose metabolism in Lactiplantibacillus plantarum subsp. plantarum ATCC 14917 = JCM 1149 = CGMCC 1.2437
Subsystem of Lactobacillus plantarum subsp. plantarum ATCC 14917 (Tjmoutinho/Lactobacillus), a genome-scale metabolic model of Lactiplantibacillus plantarum subsp. plantarum ATCC 14917 = JCM 1149 = CGMCC 1.2437. It holds 9 reactions and 11 genes.
The model file names no subsystems; reactions are grouped by the subsystem or pathway that their identifiers have in BiGG, VMH, KEGG or MetaCyc, so a group may be only a fragment of its pathway.

1. D-sorbitol-6-phosphate:NAD 2-oxidoreductase, EC 1.1.1.140
   NAD + Sorbitol 6-phosphate <-> NADH + H+ + D-fructose-6-phosphate  (cytosol)
   Genes: 525338_._3_._peg_._671 or 525338_._3_._peg_._671

2. ATP:6-deoxy-L-galactose 1-phosphotransferase, EC 2.7.1.52
   ATP + L-Fucose <-> ADP + H+ + L-Fucose 1-phosphate  (cytosol)
   Genes: 525338_._3_._peg_._2027

3. ATP:D-fructose 1-phosphotransferase, EC 2.7.1.3
   ATP + D-Fructose <-> ADP + H+ + D-fructose-1-phosphate  (cytosol)
   Genes: 525338_._3_._peg_._1469

4. ATP:D-fructose-1-phosphate 6-phosphotransferase, EC 2.7.1.56
   ATP + D-fructose-1-phosphate <-> ADP + H+ + D-fructose-1,6-bisphosphate  (cytosol)
   Genes: 525338_._3_._peg_._2027 or 525338_._3_._peg_._523

5. D-Fructose 1-phosphate D-glyceraldehyde-3-phosphate-lyase, EC 4.1.2.13
   D-fructose-1-phosphate <-> Glycerone-phosphate + D-Glyceraldehyde  (cytosol)
   Genes: 525338_._3_._peg_._246

6. L-Rhamnulose-1-phosphate lactaldehyde-lyase, EC 4.1.2.19
   L-Rhamnulose 1-phosphate <-> Glycerone-phosphate + L-Lactaldehyde  (cytosol)
   Genes: 525338_._3_._peg_._613 or (525338_._3_._peg_._587 or 525338_._3_._peg_._853)

7. ATP:D-glyceraldehyde 3-phosphotransferase, EC 2.7.1.28
   ATP + D-Glyceraldehyde <-> ADP + H+ + Glyceraldehyde3-phosphate  (cytosol)
   Genes: 525338_._3_._peg_._2605

8. L-Rhamnose ketol-isomerase, EC 5.3.1.14
   L-Rhamnose <-> L-Rhamnulose  (cytosol)
   Genes: 525338_._3_._peg_._614 or 525338_._3_._peg_._614

9. ATP:L-rhamnulose 1-phosphotransferase, EC 2.7.1.5
   ATP + L-Rhamnulose <-> ADP + H+ + L-Rhamnulose 1-phosphate  (cytosol)
   Genes: 525338_._3_._peg_._616

Genes: 525338_._3_._peg_._2605, 525338_._3_._peg_._2027, 525338_._3_._peg_._523, 525338_._3_._peg_._616, 525338_._3_._peg_._671, 525338_._3_._peg_._1469, 525338_._3_._peg_._246, 525338_._3_._peg_._614, 525338_._3_._peg_._613, 525338_._3_._peg_._587, 525338_._3_._peg_._853